IMPSYN-HIGH-HCO3 in an organism or community that the file does not name
Subsystem of MAGs_co_1157 (ParkinsonLab/ChickenGIT_modeling), a genome-scale metabolic model of an organism or community that the file does not name. It holds 5 reactions and 3 genes.

1. N6-(1,2-dicarboxyethyl)AMP AMP-lyase (fumarate-forming), EC 4.3.2.2
   Adenylosuccinate <-> AMP + Fumarate  (cytosol)
   Genes: MAGs_co_1157_fna8_43155_41860
   KEGG R01083; MetaNetX MNXR95493

2. 1-(5'-Phosphoribosyl)-5-amino-4-(N-succinocarboxamide)-imidazole AMP-lyase, EC 4.3.2.2
   SAICAR <-> H+ + Fumarate + AICAR  (cytosol)
   Genes: MAGs_co_1157_fna8_43155_41860
   MetaNetX MNXR95494

3. 10-Formyltetrahydrofolate:5'-phosphoribosyl-5-amino-4-imidazolecarboxamide formyltransferase, EC 2.1.2.3
   10-Formyltetrahydrofolate + AICAR <-> Tetrahydrofolate + FAICAR  (cytosol)
   Genes: MAGs_co_1157_fna6_43953_42490
   KEGG R04560; MetaNetX MNXR95639

4. IMP 1,2-hydrolase (decyclizing), EC 3.5.4.10
   H2O + IMP <-> FAICAR  (cytosol)
   Genes: MAGs_co_1157_fna6_43953_42490
   KEGG R01127; MetaNetX MNXR100783

5. 1-(5-Phosphoribosyl)-5-amino-4-carboxyimidazole:L-aspartate ligase (ADP-forming), EC 6.3.2.6
   ATP + L-Aspartate + 5'-Phosphoribosyl-4-carboxy-5-aminoimidazole -> Phosphate + H+ + ADP + SAICAR  (cytosol)
   Genes: MAGs_co_1157_fna2_103724_103023
   MetaNetX MNXR103158